One subsystem of AGORA2 Salmonella enterica subsp enterica serovar Agona str 13 E 05, a genome-scale metabolic model of Salmonella enterica subsp enterica serovar Agona str 13 E 05, version 2.01: 3 reactions and 1 gene.

- 3-Fluorocyclohexadiene-cis,cis-1,2-diol-1-carboxylate + Nicotinamide adenine dinucleotide -> 3-Fluorocatechol + Carbon dioxide + Nicotinamide adenine dinucleotide - reduced in the cytosol. 3-fluorocyclohexadiene-cis,cis-1,2-diol-1-carboxylate:NAD+oxidoreductase (decarboxylating), encoded by WP_001112174.1.
- 4-Fluorocyclohexadiene-cis,cis-1,2-diol-1-carboxylate + Nicotinamide adenine dinucleotide <-> 4-Fluorocatechol + Carbon dioxide + Nicotinamide adenine dinucleotide - reduced in the cytosol. 4-fluorocyclohexadiene-cis,cis-1,2-diol-1-carboxylate:NAD+oxidoreductase (decarboxylating), encoded by WP_001112174.1.
- 5-Fluorocyclohexadiene-cis,cis-1,2-diol-1-carboxylate + Nicotinamide adenine dinucleotide <-> 4-Fluorocatechol + Carbon dioxide + Nicotinamide adenine dinucleotide - reduced in the cytosol. 5-Fluorocyclohexadiene-cis,cis-1,2-diol-1-carboxylate:NAD+oxidoreductase (decarboxylating), encoded by WP_001112174.1.

Subsystem: Fluorobenzoate degradation